One subsystem of E. coli iJR904 (bioasp/meneco-pp), a genome-scale metabolic model of an organism or community that the file does not name: 101 reactions.
The model file names no subsystems; reactions are grouped by the subsystem or pathway that their identifiers have in BiGG, VMH, KEGG or MetaCyc, so a group may be only a fragment of its pathway.

- (R)-3-Hydroxydodecanoyl-[acyl-carrier protein] → Trans-Dodec-2-enoyl-[acyl-carrier protein] + H2O in the cytosol. 3-hydroxyacyl-[acyl-carrier-protein] dehydratase (n-C12:0) (EC 2.3.1.-, 2.3.1.85, 2.3.1.86), no gene assigned.
- H+ + NADH + Trans-Dodec-2-enoyl-[acyl-carrier protein] → Dodecanoyl-ACP (n-C12:0ACP) + NAD+ in the cytosol. Enoyl-[acyl-carrier-protein] reductase (NADH) (n-C12:0) (EC 2.3.1.-), no gene assigned.
- Dodecanoyl-ACP (n-C12:0ACP) + H+ + Malonyl-[acyl-carrier protein] → CO2 + ACP + 3-Oxotetradecanoyl-[acyl-carrier protein] in the cytosol. 3-oxoacyl-[acyl-carrier-protein] synthase (n-C14:0) (EC 2.3.1.86), no gene assigned.
- 3-Oxotetradecanoyl-[acyl-carrier protein] + H+ + NADPH ⇌ (R)-3-Hydroxytetradecanoyl-[acyl-carrier protein] + NADP+ in the cytosol. 3-oxoacyl-[acyl-carrier-protein] reductase (n-C14:0) (EC 1.1.1.100, 2.3.1.-, 2.3.1.85), no gene assigned.
- ACP + ATP C10H12N5O13P3 + Tetradecanoate (n-C14:0) → Diphosphate + Myristoyl-ACP (n-C14:0ACP) + AMP C10H12N5O7P in the cytosol. Acyl-[acyl-carrier-protein] synthetase (n-C14:0) (EC 6.2.1.20), no gene assigned.
- H+ + Malonyl-[acyl-carrier protein] + Myristoyl-ACP (n-C14:0ACP) → CO2 + ACP + 3-Oxohexadecanoyl-[acyl-carrier protein] in the cytosol. 3-oxoacyl-[acyl-carrier-protein] synthase (n-C16:0) (EC 2.3.1.86), no gene assigned.
- 3-Oxohexadecanoyl-[acyl-carrier protein] + H+ + NADPH ⇌ R-3-hydroxypalmitoyl-[acyl-carrier protein] + NADP+ in the cytosol. 3-oxoacyl-[acyl-carrier-protein] reductase (n-C16:0) (EC 1.1.1.100, 2.3.1.-, 2.3.1.85), no gene assigned.
- R-3-hydroxypalmitoyl-[acyl-carrier protein] → H2O + Trans-Hexadec-2-enoyl-[acyl-carrier protein] in the cytosol. 3-hydroxyacyl-[acyl-carrier-protein] dehydratase (n-C16:0) (EC 2.3.1.-, 2.3.1.85, 2.3.1.86), no gene assigned.
- H+ + NADH + Trans-Hexadec-2-enoyl-[acyl-carrier protein] → Palmitoyl-ACP (n-C16:0ACP) + NAD+ in the cytosol. Enoyl-[acyl-carrier-protein] reductase (NADH) (n-C16:0) (EC 1.3.1.9), no gene assigned.
- H+ + Malonyl-[acyl-carrier protein] + Palmitoyl-ACP (n-C16:0ACP) → CO2 + 3-Oxooctadecanoyl-[acyl-carrier protein] + ACP in the cytosol. 3-oxoacyl-[acyl-carrier-protein] synthase (n-C18:0) (EC 2.3.1.41), no gene assigned.
- ACP + ATP C10H12N5O13P3 + Tetradecenoate (n-C14:1) → Cis-tetradec-7-enoyl-[acyl-carrier protein] (n-C14:1) + Diphosphate + AMP C10H12N5O7P in the cytosol. Acyl-[acyl-carrier-protein] synthetase  (n-C14:1) (EC 6.2.1.20), no gene assigned.
- ACP + ATP C10H12N5O13P3 + Hexadecanoate (n-C16:0) → Palmitoyl-ACP (n-C16:0ACP) + Diphosphate + AMP C10H12N5O7P in the cytosol. Acyl-[acyl-carrier-protein] synthetase  (n-C16:0) (EC 6.2.1.20), no gene assigned.
- ACP + ATP C10H12N5O13P3 + Octadecenoate (n-C18:1) → Cis-octadec-11-enoyl-[acyl-carrier protein] (n-C18:1) + Diphosphate + AMP C10H12N5O7P in the cytosol. Acyl-[acyl-carrier-protein] synthetase  (n-C18:1), no gene assigned.
- ACP + ATP C10H12N5O13P3 + Octadecanoate (n-C18:0) → Diphosphate + AMP C10H12N5O7P + Octadecanoyl-ACP (n-C18:0ACP) in the cytosol. Acyl-[acyl-carrier-protein] synthetase  (n-C18:0) (EC 6.2.1.20), no gene assigned.
- ACP + ATP C10H12N5O13P3 + Dodecanoate (n-C12:0) → Dodecanoyl-ACP (n-C12:0ACP) + Diphosphate + AMP C10H12N5O7P in the cytosol. Acyl-[acyl-carrier-protein] synthetase  (n-C12:0) (EC 6.2.1.), no gene assigned.
- Dodecanoyl-ACP (n-C12:0ACP) + H2O → Dodecanoate (n-C12:0) + H+ + ACP in the cytosol. Fatty-acyl-ACP hydrolase (EC 3.1.2.21), no gene assigned.
- ACP + ATP C10H12N5O13P3 + Decanoate (n-C10:0) → Decanoyl-ACP (n-C10:0ACP) + Diphosphate + AMP C10H12N5O7P in the cytosol. Acyl-[acyl-carrier-protein] synthetase  (n-C10:0) (EC 6.2.1.20), no gene assigned.
- Decanoyl-ACP (n-C10:0ACP) + H+ + Malonyl-[acyl-carrier protein] → CO2 + ACP + 3-Oxododecanoyl-[acyl-carrier protein] in the cytosol. 3-oxoacyl-[acyl-carrier-protein] synthase (n-C12:0) (EC 2.3.1.86), no gene assigned.
- Decanoyl-ACP (n-C10:0ACP) + H2O → H+ + ACP + Decanoate (n-C10:0) in the cytosol. Fatty-acyl-ACP hydrolase (EC 3.1.2.21), no gene assigned.
- H+ + NADPH + Trans-Hexadec-2-enoyl-[acyl-carrier protein] → NADP+ + Palmitoyl-ACP (n-C16:0ACP) in the cytosol. Enoyl-[acyl-carrier-protein] reductase (NADPH) (n-C16:0) (EC 1.3.1.10), no gene assigned.
- H2O + Myristoyl-ACP (n-C14:0ACP) → H+ + Tetradecanoate (n-C14:0) + ACP in the cytosol. Fatty-acyl-ACP hydrolase (EC 3.1.2.14), no gene assigned.
- H+ + NADPH + Trans-Dodec-2-enoyl-[acyl-carrier protein] → NADP+ + Dodecanoyl-ACP (n-C12:0ACP) in the cytosol. Enoyl-[acyl-carrier-protein] reductase (NADPH) (n-C12:0) (EC 2.3.1.86), no gene assigned.
- (R)-3-Hydroxyoctadecanoyl-[acyl-carrier protein] → Trans-octadec-2-enoyl-[acyl-carrier protein] + H2O in the cytosol. 3-hydroxyacyl-[acyl-carrier-protein] dehydratase (n-C18:0) (EC 2.3.1.-, 4.2.1.-, 4.2.1.61), no gene assigned.
- H+ + NADPH + Trans-octadec-2-enoyl-[acyl-carrier protein] → NADP+ + Octadecanoyl-ACP (n-C18:0ACP) in the cytosol. Enoyl-[acyl-carrier-protein] reductase (NADPH) (n-C18:0) (EC 1.3.1.10), no gene assigned.
- 3-oxo-cis-palm-9-eoyl-[acyl-carrier protein] + H+ + NADPH → NADP+ + (R)-3-hydroxy-cis-palm-9-eoyl-[acyl-carrier protein] in the cytosol. 3-oxoacyl-[acyl-carrier-protein] reductase (n-C16:1) (EC 1.1.1.100), no gene assigned.
- Acetoacetyl-ACP + H+ + NADPH ⇌ NADP+ + (3R)-3-Hydroxyacyl-[acyl-carrier protein] in the cytosol. 3-oxoacyl-[acyl-carrier-protein] reductase (n-C4:0) (EC 1.1.1.100), no gene assigned.
- (3R)-3-Hydroxyacyl-[acyl-carrier protein] → H2O + But-2-enoyl-[acyl-carrier protein] in the cytosol. 3-hydroxyacyl-[acyl-carrier-protein] dehydratase (n-C4:0) (EC 4.2.1.58), no gene assigned.
- But-2-enoyl-[acyl-carrier protein] + H+ + NADPH → NADP+ + Butyryl-ACP (n-C4:0ACP) in the cytosol. Enoyl-[acyl-carrier-protein] reductase (NADPH) (n-C4:0) (EC 2.3.1.86), no gene assigned.
- Butyryl-ACP (n-C4:0ACP) + H+ + Malonyl-[acyl-carrier protein] → CO2 + ACP + 3-Oxohexanoyl-[acyl-carrier protein] in the cytosol. 3-oxoacyl-[acyl-carrier-protein] synthase (n-C6:0) (EC 2.3.1.86), no gene assigned.
- 3-Oxohexanoyl-[acyl-carrier protein] + H+ + NADPH ⇌ NADP+ + (R)-3-Hydroxyhexanoyl-[acyl-carrier protein] in the cytosol. 3-oxoacyl-[acyl-carrier-protein] reductase (n-C6:0) (EC 1.1.1.100, 2.3.1.-, 2.3.1.85), no gene assigned.
- 2 ala-D + ATP C10H12N5O13P3 ⇌ ADP C10H12N5O10P2 + H+ + D-Alanyl-D-alanine + Phosphate in the cytosol. D-alanine-D-alanine ligase (reversible) (EC 6.3.2.4), no gene assigned.
- H+ + NADH + Trans-Dec-2-enoyl-[acyl-carrier protein] → Decanoyl-ACP (n-C10:0ACP) + NAD+ in the cytosol. Enoyl-[acyl-carrier-protein] reductase (NADH) (n-C10:0) (EC 2.3.1.-), no gene assigned.
- H+ + NADPH + Trans-Dec-2-enoyl-[acyl-carrier protein] → NADP+ + Decanoyl-ACP (n-C10:0ACP) in the cytosol. Enoyl-[acyl-carrier-protein] reductase (NADPH) (n-C10:0) (EC 2.3.1.86), no gene assigned.
- H+ + NADH + Trans-3-cis-5-dodecenoyl-[acyl-carrier protein] → Cis-dodec-5-enoyl-[acyl-carrier protein] (n-C12:1) + NAD+ in the cytosol. Enoyl-[acyl-carrier-protein] reductase (NADH) (n-C12:1) (EC 1.3.1.9), no gene assigned.
- Cis-dodec-5-enoyl-[acyl-carrier protein] (n-C12:1) + H+ + Malonyl-[acyl-carrier protein] → CO2 + 3-oxo-cis-myristol-7-eoyl-[acyl-carrier protein] + ACP in the cytosol. 3-oxoacyl-[acyl-carrier-protein] synthase (n-C14:1) (EC 2.3.1.41), no gene assigned.
- 3-oxo-cis-myristol-7-eoyl-[acyl-carrier protein] + H+ + NADPH → NADP+ + (R)-3-hydroxy-cis-myristol-7-eoyl-[acyl-carrier protein] in the cytosol. 3-oxoacyl-[acyl-carrier-protein] reductase (n-C14:1) (EC 1.1.1.100), no gene assigned.
- (R)-3-hydroxy-cis-myristol-7-eoyl-[acyl-carrier protein] → H2O + Trans-3-cis-7-myristoleoyl-[acyl-carrier protein] in the cytosol. 3-hydroxyacyl-[acyl-carrier-protein] dehydratase (n-C14:1) (EC 4.2.1.61), no gene assigned.
- H+ + NADH + Trans-3-cis-7-myristoleoyl-[acyl-carrier protein] → Cis-tetradec-7-enoyl-[acyl-carrier protein] (n-C14:1) + NAD+ in the cytosol. Enoyl-[acyl-carrier-protein] reductase (NADH) (n-C14:1) (EC 1.3.1.9), no gene assigned.
- H+ + NADPH + Trans-3-cis-7-myristoleoyl-[acyl-carrier protein] → NADP+ + Cis-tetradec-7-enoyl-[acyl-carrier protein] (n-C14:1) in the cytosol. Enoyl-[acyl-carrier-protein] reductase (NADPH) (n-C14:1) (EC 1.3.1.10), no gene assigned.
- H+ + NADH + Trans-Tetradec-2-enoyl-[acyl-carrier protein] → NAD+ + Myristoyl-ACP (n-C14:0ACP) in the cytosol. Enoyl-[acyl-carrier-protein] reductase (NADH) (n-C14:0) (EC 2.3.1.-), no gene assigned.
- H+ + NADPH + Trans-Tetradec-2-enoyl-[acyl-carrier protein] → NADP+ + Myristoyl-ACP (n-C14:0ACP) in the cytosol. Enoyl-[acyl-carrier-protein] reductase (NADPH) (n-C14:0) (EC 2.3.1.86), no gene assigned.
- H+ + NADH + Trans-3-cis-9-palmitoleoyl-[acyl-carrier protein] → Cis-hexadec-9-enoyl-[acyl-carrier protein] (n-C16:1) + NAD+ in the cytosol. Enoyl-[acyl-carrier-protein] reductase (NADH) (n-C16:1) (EC 1.3.1.9), no gene assigned.
- H+ + Cis-hexadec-9-enoyl-[acyl-carrier protein] (n-C16:1) + Malonyl-[acyl-carrier protein] → CO2 + 3-oxo-cis-vacc-11-enoyl-[acyl-carrier protein] + ACP in the cytosol. 3-oxoacyl-[acyl-carrier-protein] synthase (n-C18:1) (EC 2.3.1.179), no gene assigned.
- 3-oxo-cis-vacc-11-enoyl-[acyl-carrier protein] + H+ + NADPH → NADP+ + (R)-3-hydroxy-cis-vacc-11-enoyl-[acyl-carrier protein] in the cytosol. 3-oxoacyl-[acyl-carrier-protein] reductase (n-C18:1) (EC 1.1.1.100), no gene assigned.
- H2O + Cis-hexadec-9-enoyl-[acyl-carrier protein] (n-C16:1) → H+ + Hexadecenoate (n-C16:1) + ACP in the cytosol. Fatty-acyl-ACP hydrolase (EC 3.1.2.14), no gene assigned.
- H+ + NADPH + Trans-3-cis-9-palmitoleoyl-[acyl-carrier protein] → NADP+ + Cis-hexadec-9-enoyl-[acyl-carrier protein] (n-C16:1) in the cytosol. Enoyl-[acyl-carrier-protein] reductase (NADPH) (n-C16:1) (EC 1.3.1.10), no gene assigned.
- H+ + NADH + Trans-3-cis-11-vacceoyl-[acyl-carrier protein] → Cis-octadec-11-enoyl-[acyl-carrier protein] (n-C18:1) + NAD+ in the cytosol. Enoyl-[acyl-carrier-protein] reductase (NADH) (n-C18:1) (EC 1.3.1.9), no gene assigned.
- H+ + NADPH + Trans-3-cis-11-vacceoyl-[acyl-carrier protein] → Cis-octadec-11-enoyl-[acyl-carrier protein] (n-C18:1) + NADP+ in the cytosol. Enoyl-[acyl-carrier-protein] reductase (NADPH) (n-C18:1) (EC 1.3.1.10), no gene assigned.
- H+ + NADH + Trans-Hex-2-enoyl-[acyl-carrier protein] → NAD+ + Hexanoyl-ACP (n-C6:0ACP) in the cytosol. Enoyl-[acyl-carrier-protein] reductase (NADH) (n-C6:0) (EC 2.3.1.-), no gene assigned.
- H+ + Hexanoyl-ACP (n-C6:0ACP) + Malonyl-[acyl-carrier protein] → CO2 + ACP + 3-Oxooctanoyl-[acyl-carrier protein] in the cytosol. 3-oxoacyl-[acyl-carrier-protein] synthase (n-C8:0) (EC 2.3.1.86), no gene assigned.
- 3-Oxooctanoyl-[acyl-carrier protein] + H+ + NADPH ⇌ NADP+ + (R)-3-Hydroxyoctanoyl-[acyl-carrier protein] in the cytosol. 3-oxoacyl-[acyl-carrier-protein] reductase (n-C8:0) (EC 1.1.1.100, 2.3.1.-, 2.3.1.85), no gene assigned.
- (R)-3-Hydroxyoctanoyl-[acyl-carrier protein] → H2O + Trans-Oct-2-enoyl-[acyl-carrier protein] in the cytosol. 3-hydroxyacyl-[acyl-carrier-protein] dehydratase (n-C8:0) (EC 2.3.1.-, 2.3.1.85, 2.3.1.86), no gene assigned.
- H+ + NADH + Trans-Oct-2-enoyl-[acyl-carrier protein] → Octanoyl-ACP (n-C8:0ACP) + NAD+ in the cytosol. Enoyl-[acyl-carrier-protein] reductase (NADH) (n-C8:0) (EC 2.3.1.-), no gene assigned.
- H+ + Malonyl-[acyl-carrier protein] + Octanoyl-ACP (n-C8:0ACP) → CO2 + ACP + 3-Oxodecanoyl-[acyl-carrier protein] in the cytosol. 3-oxoacyl-[acyl-carrier-protein] synthase (n-C10:0) (EC 2.3.1.86), no gene assigned.
- H2O + Octanoyl-ACP (n-C8:0ACP) → H+ + ACP + Octanoate (n-C8:0) in the cytosol. Fatty-acyl-ACP hydrolase (EC 3.1.2.21), no gene assigned.
- H+ + NADPH + Trans-Oct-2-enoyl-[acyl-carrier protein] → NADP+ + Octanoyl-ACP (n-C8:0ACP) in the cytosol. Enoyl-[acyl-carrier-protein] reductase (NADPH) (n-C8:0) (EC 2.3.1.86), no gene assigned.
- Ethanolamine → Ammonium + Acetaldehyde in the cytosol. Ethanolamine ammonia-lyase (EC 4.3.1.7), no gene assigned.
- Dodecanoyl-CoA (n-C12:0CoA) + H2O → Dodecanoate (n-C12:0) + H+ + CoA in the cytosol. Fatty-acid-CoA thioesterase (dodecanoate) (EC 3.1.2.2), no gene assigned.
- H2O + Tetradecanoyl-CoA (n-C14:0CoA) → H+ + Tetradecanoate (n-C14:0) + CoA in the cytosol. Fatty-acid-CoA thioesterase (tetradecanoate) (EC 3.1.2.2), no gene assigned.
- ATP C10H12N5O13P3 [cytosol] + CoA [cytosol] + Decanoate (n-C10:0) [periplasm] + H+ [periplasm] → H+ [cytosol] + Decanoyl-CoA (n-C10:0CoA) [cytosol] + Diphosphate [cytosol] + AMP C10H12N5O7P [cytosol]. Fatty-acid-CoA ligase (decanoate transport via vectoral Co-A coupling), no gene assigned.
- Decanoyl-CoA (n-C10:0CoA) + H2O → H+ + CoA + Decanoate (n-C10:0) in the cytosol. Fatty-acid-CoA thioesterase (decanoate) (EC 3.1.2.2), no gene assigned.
- ATP C10H12N5O13P3 [cytosol] + CoA [cytosol] + H+ [periplasm] + Tetradecenoate (n-C14:1) [periplasm] → Tetradecenoyl-CoA (n-C14:1CoA) [cytosol] + H+ [cytosol] + Diphosphate [cytosol] + AMP C10H12N5O7P [cytosol]. Fatty-acid-CoA ligase (tetradecenoate transport via vectoral Co-A coupling), no gene assigned.
- H2O + Tetradecenoyl-CoA (n-C14:1CoA) → H+ + Tetradecenoate (n-C14:1) + CoA in the cytosol. Fatty-acid-CoA thioesterase (tetradecenoate), no gene assigned.
- ATP C10H12N5O13P3 [cytosol] + CoA [cytosol] + H+ [periplasm] + Hexadecanoate (n-C16:0) [periplasm] → H+ [cytosol] + Palmitoyl-CoA (n-C16:0CoA) [cytosol] + Diphosphate [cytosol] + AMP C10H12N5O7P [cytosol]. Fatty-acid-CoA ligase (hexadecanoate transport via vectoral Co-A coupling), no gene assigned.
- H2O + Palmitoyl-CoA (n-C16:0CoA) → H+ + Hexadecanoate (n-C16:0) + CoA in the cytosol. Fatty-acid-CoA thioesterase (hexadecanoate) (EC 3.1.2.2, 3.1.2.22), no gene assigned.
- ATP C10H12N5O13P3 [cytosol] + CoA [cytosol] + H+ [periplasm] + Hexadecenoate (n-C16:1) [periplasm] → H+ [cytosol] + Hexadecenoyl-CoA (n-C16:1CoA) [cytosol] + Diphosphate [cytosol] + AMP C10H12N5O7P [cytosol]. Fatty-acid-CoA ligase (hexadecenoate transport via vectoral Co-A coupling), no gene assigned.
- H2O + Hexadecenoyl-CoA (n-C16:1CoA) → H+ + Hexadecenoate (n-C16:1) + CoA in the cytosol. Fatty-acid-CoA thioesterase (hexadecenoate), no gene assigned.
- ATP C10H12N5O13P3 [cytosol] + CoA [cytosol] + H+ [periplasm] + Octadecenoate (n-C18:1) [periplasm] → H+ [cytosol] + Octadecenoyl-CoA (n-C18:1CoA) [cytosol] + Diphosphate [cytosol] + AMP C10H12N5O7P [cytosol]. Fatty-acid-CoA ligase (octadecenoate transport via vectoral Co-A coupling), no gene assigned.
- H2O + Octadecenoyl-CoA (n-C18:1CoA) → H+ + Octadecenoate (n-C18:1) + CoA in the cytosol. Fatty-acid-CoA thioesterase (octadecenoate), no gene assigned.
- ATP C10H12N5O13P3 [cytosol] + CoA [cytosol] + H+ [periplasm] + Hexanoate (n-C6:0) [periplasm] → H+ [cytosol] + Hexanoyl-CoA (n-C6:0CoA) [cytosol] + Diphosphate [cytosol] + AMP C10H12N5O7P [cytosol]. Fatty-acid-CoA ligase (hexanoate transport via vectoral Co-A coupling), no gene assigned.
- H2O + Hexanoyl-CoA (n-C6:0CoA) → Hexanoate (n-C6:0) + H+ + CoA in the cytosol. Fatty-acid-CoA thioesterase (hexanoate), no gene assigned.
- Acetyl-CoA + D-Glucosamine 1-phosphate → H+ + N-Acetyl-D-glucosamine 1-phosphate + CoA in the cytosol. Glucosamine-1-phosphate N-acetyltransferase (EC 2.3.1.157, 2.3.1.4), no gene assigned.
- N-Acetyl-D-glucosamine 1-phosphate + H+ + UTP C9H11N2O15P3 → UDP-N-acetyl-D-glucosamine + Diphosphate in the cytosol. UDP-N-acetylglucosamine diphosphorylase (EC 2.7.7.23), no gene assigned.
- UDP-N-acetyl-D-glucosamine ⇌ UDP-N-acetyl-D-mannosamine in the cytosol. UDP-N-acetylglucosamine 2-epimerase (EC 5.1.3.14), no gene assigned.
- H2O + 2 NAD+ + UDP-N-acetyl-D-mannosamine → 3 H+ + UDP-N-acetyl-D-mannosaminouronate + 2 NADH in the cytosol. UDP-N-acetyl-D-mannosamine oxidoreductase (EC 1.1.1.336), no gene assigned.
- UDP-N-acetyl-D-mannosaminouronate + Undecaprenyl diphospho N-acetyl-glucosamine → H+ + Undecaprenyl-diphospho-N-acetylglucosamine-N-acetylmannosaminuronate + UDP C9H11N2O12P2 in the cytosol. UDP-N-acetyl-D-mannosaminuronic acid transferase (EC 2.4.1.180), no gene assigned.
- UDP-N-acetyl-D-glucosamine + Undecaprenyl-diphospho-N-acetylmuramoyl-L-alanyl-D-glutamyl-meso-2,6-diaminopimeloyl-D-alanyl-D-alanine → H+ + Undecaprenyl-diphospho-N-acetylmuramoyl-(N-acetylglucosamine)-L-ala-D-glu-meso-2,6-diaminopimeloyl-D-ala-D-ala + UDP C9H11N2O12P2 in the cytosol. UDP-N-acetylglucosamine-N-acetylmuramyl-(pentapeptide)pyrophosphoryl-undecaprenol N-acetylglucosamine transferase (EC 2.4.1.227), no gene assigned.
- DTTP C10H13N2O14P3 + D-Glucose 1-phosphate + H+ → DTDPglucose + Diphosphate in the cytosol. Glucose-1-phosphate thymidylyltransferase (EC 2.7.7.24), no gene assigned.
- DTDPglucose → H2O + DTDP-4-dehydro-6-deoxy-D-glucose in the cytosol. DTDPglucose 4,6-dehydratase (EC 4.2.1.46), no gene assigned.
- DTDP-4-dehydro-6-deoxy-D-glucose + glu-L → 2-Oxoglutarate + DTDP-4-amino-4,6-dideoxy-D-galactose in the cytosol. DTDP-4-amino-4,6-dideoxy-D-glucose transaminase (EC 2.6.1.59), no gene assigned.
- Acetyl-CoA + DTDP-4-amino-4,6-dideoxy-D-galactose → H+ + CoA + DTDP-4-acetamido-4,6-dideoxy-D-galactose in the cytosol. DTDP-4-amino-4,6-dideoxy-D-glucose acetyltransferase (EC 2.3.1.210), no gene assigned.
- DTDP-4-dehydro-6-deoxy-D-glucose → DTDP-4-dehydro-6-deoxy-L-mannose in the cytosol. DTDP-4-dehydrorhamnose 3,5-epimerase (EC 5.1.3.13), no gene assigned.
- DTDP-4-dehydro-6-deoxy-L-mannose + H+ + NADPH → NADP+ + DTDP-L-rhamnose in the cytosol. DTDP-4-dehydrorhamnose reductase (EC 1.1.1.133), no gene assigned.
- D-Glucose 1-phosphate + H+ + UTP C9H11N2O15P3 → UDPglucose + Diphosphate in the cytosol. UTP-glucose-1-phosphate uridylyltransferase (irreversible) (EC 2.7.7.64, 2.7.7.9), no gene assigned.
- H2O + 2 NAD+ + UDPglucose → 3 H+ + UDP-D-glucuronate + 2 NADH in the cytosol. UDPglucose 6-dehydrogenase (EC 1.1.1.22), no gene assigned.
- D-Fructose 6-phosphate + gln-L → glu-L + D-Glucosamine 6-phosphate in the cytosol. Glutamine-fructose-6-phosphate transaminase (EC 2.6.1.16), no gene assigned.
- D-Glucosamine 1-phosphate ⇌ D-Glucosamine 6-phosphate in the cytosol. Phosphoglucosamine mutase (EC 5.4.2.10), no gene assigned.
- glu-D ⇌ glu-L in the cytosol. Glutamate racemase (EC 5.1.1.3), no gene assigned.
- GDP C10H12N5O11P2 + H+ + D-Mannose 1-phosphate → Phosphate + GDP-D-mannose in the cytosol. Mannose-1-phosphate guanylyltransferase (GDP) (EC 2.7.7.22), no gene assigned.
- GDP-D-mannose + H2O → H+ + D-Mannose + GDP C10H12N5O11P2 in the cytosol. GDP-mannose mannosyl hydrolase, no gene assigned.
- GDP-D-mannose → GDP-4-dehydro-6-deoxy-D-mannose + H2O in the cytosol. GDP-D-mannose dehydratase (EC 4.2.1.47), no gene assigned.
- GDP-4-dehydro-6-deoxy-D-mannose → GDP-4-oxo-L-fucose in the cytosol. GDP-4-dehydro-6-deoxy-D-mannose epimerase (EC 5), no gene assigned.
- GDP-4-oxo-L-fucose + H+ + NADPH → NADP+ + GDP-L-fucose in the cytosol. GDP-4-oxo-L-fucose reductase (EC 1.1.1.271), no gene assigned.
- Trans-Dec-2-enoyl-[acyl-carrier protein] ⇌ Cis-dec-3-enoyl-[acyl-carrier protein] (n-C10:1) in the cytosol. Trans-2-decenoyl-ACP isomerase, no gene assigned.
- Cis-dec-3-enoyl-[acyl-carrier protein] (n-C10:1) + H+ + Malonyl-[acyl-carrier protein] → CO2 + ACP + 3-oxo-cis-dodec-5-enoyl-[acyl-carrier protein] in the cytosol. 3-oxoacyl-[acyl-carrier-protein] synthase (n-C12:1) (EC 2.3.1.41), no gene assigned.
- Meso-2,6-Diaminoheptanedioate + ATP C10H12N5O13P3 + UDP-N-acetylmuramoyl-L-alanyl-D-glutamate → ADP C10H12N5O10P2 + H+ + UDP-N-acetylmuramoyl-L-alanyl-D-gamma-glutamyl-meso-2,6-diaminopimelate + Phosphate in the cytosol. UDP-N-acetylmuramoyl-L-alanyl-D-glutamyl-meso-2,6-diaminopimelate synthetase (EC 6.3.2.13), no gene assigned.
- H+ + NADPH + UDP-N-acetyl-3-O-(1-carboxyvinyl)-D-glucosamine → NADP+ + UDP-N-acetylmuramate in the cytosol. UDP-N-acetylenolpyruvoylglucosamine reductase (EC 1.3.1.98), no gene assigned.
- ala-L + ATP C10H12N5O13P3 + UDP-N-acetylmuramate → ADP C10H12N5O10P2 + H+ + Phosphate + UDP-N-acetylmuramoyl-L-alanine in the cytosol. UDP-N-acetylmuramoyl-L-alanine synthetase (EC 6.3.2.8), no gene assigned.
- H2O + Undecaprenyl diphosphate → H+ + Undecaprenyl phosphate + Phosphate in the cytosol. Undecaprenyl-diphosphatase, no gene assigned.
- H2O + Undecaprenyl diphosphate → Phosphate + Undecaprenyl phosphate + H+ in the periplasm. Undecaprenyl-diphosphatase (periplasm), no gene assigned.
- UDPgalactose → UDP-D-galacto-1,4-furanose in the cytosol. UDPgalactopyranose mutase (EC 5.4.99.9), no gene assigned.

Subsystem: Cell Envelope Biosynthesis